One subsystem of blankName (saracardoso/Metabolic_Models), a genome-scale metabolic model of Homo sapiens: 4034 reactions and 586 genes (part 9 of 20).

- NEFA blood pool in -> 0.0048 (10Z)-heptadecenoic acid + 0.0016 (11Z,14Z)-eicosadienoic acid + 0.0016 (11Z,14Z,17Z)-eicosatrienoic acid + 0.0001 (13Z)-eicosenoic acid + 0.0001 (13Z)-octadecenoic acid + 0.0001 (13Z,16Z)-docosadienoic acid + 0.0001 (4Z,7Z,10Z,13Z,16Z)-DPA + 0.0001 (6Z,9Z)-octadecadienoic acid + 0.0001 (6Z,9Z,12Z,15Z,18Z)-TPA + 0.0001 (6Z,9Z,12Z,15Z,18Z,21Z)-THA + 0.0001 (7Z)-octadecenoic acid + 0.0001 (7Z)-tetradecenoic acid + 0.0001 (9E)-tetradecenoic acid + 0.0001 (9Z,12Z,15Z,18Z)-TTA + 0.0001 (9Z,12Z,15Z,18Z,21Z)-TPA + 0.0001 10,13,16,19-docosatetraenoic acid + 0.0001 10,13,16-docosatriynoic acid + 0.0001 12,15,18,21-tetracosatetraenoic acid + 0.0001 13,16,19-docosatrienoic acid + 0.0001 7-palmitoleic acid + 0.0001 8,11-eicosadienoic acid + 0.0001 9-eicosenoic acid + 0.0001 9-heptadecylenic acid + 0.0017 adrenic acid + 0.0137 arachidonate + 0.0007 behenic acid + 0.0005 cerotic acid + 0.0001 cis-cetoleic acid + 0.0002 cis-erucic acid + 0.0001 cis-gondoic acid + 0.0001 cis-vaccenic acid + 0.0046 DHA + 0.0025 dihomo-gamma-linolenate + 0.0019 DPA + 0.0011 eicosanoate + 0.0001 elaidate + 0.002 EPA + 0.0048 gamma-linolenate + 0.0001 henicosanoic acid + 0.0034 lauric acid + 0.0012 lignocerate + 0.071 linoleate + 0.0005 linolenate + 0.0056 margaric acid + 0.0005 mead acid + 0.0283 myristic acid + 0.0003 nervonic acid + 0.0001 nonadecylic acid + 0.3746 oleate + 0.0001 omega-3-arachidonic acid + 0.2949 palmitate + 0.0686 palmitolate + 0.003 pentadecylic acid + 0.0001 physeteric acid + 0.1031 stearate + 0.0001 stearidonic acid + 0.0002 tricosanoic acid + 0.0001 tridecylic acid + 0.0001 ximenic acid in the extracellular. MAR00015, no gene assigned. Closed in the default model.
- (10Z)-heptadecenoic acid [extracellular] -> (10Z)-heptadecenoic acid [cytosol]. MAR00240, encoded by SLC27A6 or FABP3 or SLC27A1 or CD36 or SLC27A3 or FABP2 or FABP1 or FABP7 or FABP5 or SLC27A4 or FABP6 or FABP4 or FABP12 or FABP9.
- (10Z)-heptadecenoic acid [cytosol] + ATP [cytosol] + H2O [cytosol] -> (10Z)-heptadecenoic acid [extracellular] + ADP [cytosol] + H+ [cytosol] + Pi [cytosol]. MAR00243, encoded by ABCA1. Closed in the default model.
- (11Z,14Z)-eicosadienoic acid [extracellular] -> (11Z,14Z)-eicosadienoic acid [cytosol]. MAR00428, encoded by SLC27A6 or FABP3 or SLC27A1 or CD36 or SLC27A3 or FABP2 or FABP1 or FABP7 or FABP5 or SLC27A4 or FABP6 or FABP4 or FABP12 or FABP9.
- (11Z,14Z)-eicosadienoic acid [cytosol] + ATP [cytosol] + H2O [cytosol] -> (11Z,14Z)-eicosadienoic acid [extracellular] + ADP [cytosol] + H+ [cytosol] + Pi [cytosol]. MAR00431, encoded by ABCA1. Closed in the default model.
- (11Z,14Z,17Z)-eicosatrienoic acid [extracellular] -> (11Z,14Z,17Z)-eicosatrienoic acid [cytosol]. MAR00380, encoded by SLC27A6 or FABP3 or SLC27A1 or CD36 or SLC27A3 or FABP2 or FABP1 or FABP7 or FABP5 or SLC27A4 or FABP6 or FABP4 or FABP12 or FABP9.
- (11Z,14Z,17Z)-eicosatrienoic acid [cytosol] + ATP [cytosol] + H2O [cytosol] -> (11Z,14Z,17Z)-eicosatrienoic acid [extracellular] + ADP [cytosol] + H+ [cytosol] + Pi [cytosol]. MAR00383, encoded by ABCA1. Closed in the default model.
- (13Z)-eicosenoic acid [extracellular] -> (13Z)-eicosenoic acid [cytosol]. MAR00288, encoded by SLC27A6 or FABP3 or SLC27A1 or CD36 or SLC27A3 or FABP2 or FABP1 or FABP7 or FABP5 or SLC27A4 or FABP6 or FABP4 or FABP12 or FABP9.
- (13Z)-eicosenoic acid [cytosol] + ATP [cytosol] + H2O [cytosol] -> (13Z)-eicosenoic acid [extracellular] + ADP [cytosol] + H+ [cytosol] + Pi [cytosol]. MAR00291, encoded by ABCA1. Closed in the default model.
- (13Z)-octadecenoic acid [extracellular] -> (13Z)-octadecenoic acid [cytosol]. MAR00254, encoded by SLC27A6 or FABP3 or SLC27A1 or CD36 or SLC27A3 or FABP2 or FABP1 or FABP7 or FABP5 or SLC27A4 or FABP6 or FABP4 or FABP12 or FABP9. Closed in the default model.
- (13Z)-octadecenoic acid [cytosol] + ATP [cytosol] + H2O [cytosol] -> (13Z)-octadecenoic acid [extracellular] + ADP [cytosol] + H+ [cytosol] + Pi [cytosol]. MAR00257, encoded by ABCA1. Closed in the default model.
- (13Z,16Z)-docosadienoic acid [extracellular] -> (13Z,16Z)-docosadienoic acid [cytosol]. MAR00432, encoded by SLC27A6 or FABP3 or SLC27A1 or CD36 or SLC27A3 or FABP2 or FABP1 or FABP7 or FABP5 or SLC27A4 or FABP6 or FABP4 or FABP12 or FABP9. Closed in the default model.
- (13Z,16Z)-docosadienoic acid [cytosol] + ATP [cytosol] + H2O [cytosol] -> (13Z,16Z)-docosadienoic acid [extracellular] + ADP [cytosol] + H+ [cytosol] + Pi [cytosol]. MAR00435, encoded by ABCA1.
- (4Z,7Z,10Z,13Z,16Z)-DPA [extracellular] -> (4Z,7Z,10Z,13Z,16Z)-DPA [cytosol]. MAR00424, encoded by SLC27A6 or FABP3 or SLC27A1 or CD36 or SLC27A3 or FABP2 or FABP1 or FABP7 or FABP5 or SLC27A4 or FABP6 or FABP4 or FABP12 or FABP9. Closed in the default model.
- (4Z,7Z,10Z,13Z,16Z)-DPA [cytosol] + ATP [cytosol] + H2O [cytosol] -> (4Z,7Z,10Z,13Z,16Z)-DPA [extracellular] + ADP [cytosol] + H+ [cytosol] + Pi [cytosol]. MAR00427, encoded by ABCA1. Closed in the default model.
- (6Z,9Z)-octadecadienoic acid [extracellular] -> (6Z,9Z)-octadecadienoic acid [cytosol]. MAR00274, encoded by SLC27A6 or FABP3 or SLC27A1 or CD36 or SLC27A3 or FABP2 or FABP1 or FABP7 or FABP5 or SLC27A4 or FABP6 or FABP4 or FABP12 or FABP9. Closed in the default model.
- (6Z,9Z)-octadecadienoic acid [cytosol] + ATP [cytosol] + H2O [cytosol] -> (6Z,9Z)-octadecadienoic acid [extracellular] + ADP [cytosol] + H+ [cytosol] + Pi [cytosol]. MAR00277, encoded by ABCA1. Closed in the default model.
- (6Z,9Z,12Z,15Z,18Z)-TPA [extracellular] -> (6Z,9Z,12Z,15Z,18Z)-TPA [cytosol]. MAR00420, encoded by SLC27A6 or FABP3 or SLC27A1 or CD36 or SLC27A3 or FABP2 or FABP1 or FABP7 or FABP5 or SLC27A4 or FABP6 or FABP4 or FABP12 or FABP9.
- (6Z,9Z,12Z,15Z,18Z)-TPA [cytosol] + ATP [cytosol] + H2O [cytosol] -> (6Z,9Z,12Z,15Z,18Z)-TPA [extracellular] + ADP [cytosol] + H+ [cytosol] + Pi [cytosol]. MAR00423, encoded by ABCA1. Closed in the default model.
- (6Z,9Z,12Z,15Z,18Z,21Z)-THA [extracellular] -> (6Z,9Z,12Z,15Z,18Z,21Z)-THA [cytosol]. MAR00372, encoded by SLC27A6 or FABP3 or SLC27A1 or CD36 or SLC27A3 or FABP2 or FABP1 or FABP7 or FABP5 or SLC27A4 or FABP6 or FABP4 or FABP12 or FABP9.
- (6Z,9Z,12Z,15Z,18Z,21Z)-THA [cytosol] + ATP [cytosol] + H2O [cytosol] -> (6Z,9Z,12Z,15Z,18Z,21Z)-THA [extracellular] + ADP [cytosol] + H+ [cytosol] + Pi [cytosol]. MAR00375, encoded by ABCA1. Closed in the default model.
- (7Z)-octadecenoic acid [extracellular] -> (7Z)-octadecenoic acid [cytosol]. MAR00270, encoded by SLC27A6 or FABP3 or SLC27A1 or CD36 or SLC27A3 or FABP2 or FABP1 or FABP7 or FABP5 or SLC27A4 or FABP6 or FABP4 or FABP12 or FABP9. Closed in the default model.
- (7Z)-octadecenoic acid [cytosol] + ATP [cytosol] + H2O [cytosol] -> (7Z)-octadecenoic acid [extracellular] + ADP [cytosol] + H+ [cytosol] + Pi [cytosol]. MAR00273, encoded by ABCA1. Closed in the default model.
- (7Z)-tetradecenoic acid [extracellular] -> (7Z)-tetradecenoic acid [cytosol]. MAR00203, encoded by SLC27A6 or FABP3 or SLC27A1 or CD36 or SLC27A3 or FABP2 or FABP1 or FABP7 or FABP5 or SLC27A4 or FABP6 or FABP4 or FABP12 or FABP9. Closed in the default model.
- (7Z)-tetradecenoic acid [cytosol] + ATP [cytosol] + H2O [cytosol] -> (7Z)-tetradecenoic acid [extracellular] + ADP [cytosol] + H+ [cytosol] + Pi [cytosol]. MAR00207, encoded by ABCA1. Closed in the default model.
- (9E)-tetradecenoic acid [extracellular] -> (9E)-tetradecenoic acid [cytosol]. MAR00199, encoded by SLC27A6 or FABP3 or SLC27A1 or CD36 or SLC27A3 or FABP2 or FABP1 or FABP7 or FABP5 or SLC27A4 or FABP6 or FABP4 or FABP12 or FABP9. Closed in the default model.
- (9E)-tetradecenoic acid [cytosol] + ATP [cytosol] + H2O [cytosol] -> (9E)-tetradecenoic acid [extracellular] + ADP [cytosol] + H+ [cytosol] + Pi [cytosol]. MAR00202, encoded by ABCA1. Closed in the default model.
- (9Z,12Z,15Z,18Z)-TTA [extracellular] -> (9Z,12Z,15Z,18Z)-TTA [cytosol]. MAR00416, encoded by SLC27A6 or FABP3 or SLC27A1 or CD36 or SLC27A3 or FABP2 or FABP1 or FABP7 or FABP5 or SLC27A4 or FABP6 or FABP4 or FABP12 or FABP9.
- (9Z,12Z,15Z,18Z)-TTA [cytosol] + ATP [cytosol] + H2O [cytosol] -> (9Z,12Z,15Z,18Z)-TTA [extracellular] + ADP [cytosol] + H+ [cytosol] + Pi [cytosol]. MAR00419, encoded by ABCA1. Closed in the default model.
- (9Z,12Z,15Z,18Z,21Z)-TPA [extracellular] -> (9Z,12Z,15Z,18Z,21Z)-TPA [cytosol]. MAR00368, encoded by SLC27A6 or FABP3 or SLC27A1 or CD36 or SLC27A3 or FABP2 or FABP1 or FABP7 or FABP5 or SLC27A4 or FABP6 or FABP4 or FABP12 or FABP9.
- (9Z,12Z,15Z,18Z,21Z)-TPA [cytosol] + ATP [cytosol] + H2O [cytosol] -> (9Z,12Z,15Z,18Z,21Z)-TPA [extracellular] + ADP [cytosol] + H+ [cytosol] + Pi [cytosol]. MAR00371, encoded by ABCA1. Closed in the default model.
- 10,13,16,19-docosatetraenoic acid [extracellular] -> 10,13,16,19-docosatetraenoic acid [cytosol]. MAR00388, encoded by SLC27A6 or FABP3 or SLC27A1 or CD36 or SLC27A3 or FABP2 or FABP1 or FABP7 or FABP5 or SLC27A4 or FABP6 or FABP4 or FABP12 or FABP9. Closed in the default model.
- 10,13,16,19-docosatetraenoic acid [cytosol] + ATP [cytosol] + H2O [cytosol] -> 10,13,16,19-docosatetraenoic acid [extracellular] + ADP [cytosol] + H+ [cytosol] + Pi [cytosol]. MAR00391, encoded by ABCA1. Closed in the default model.
- 10,13,16-docosatriynoic acid [extracellular] -> 10,13,16-docosatriynoic acid [cytosol]. MAR00436, encoded by SLC27A6 or FABP3 or SLC27A1 or CD36 or SLC27A3 or FABP2 or FABP1 or FABP7 or FABP5 or SLC27A4 or FABP6 or FABP4 or FABP12 or FABP9. Closed in the default model.
- 10,13,16-docosatriynoic acid [cytosol] + ATP [cytosol] + H2O [cytosol] -> 10,13,16-docosatriynoic acid [extracellular] + ADP [cytosol] + H+ [cytosol] + Pi [cytosol]. MAR00439, encoded by ABCA1.
- 12,15,18,21-tetracosatetraenoic acid [extracellular] -> 12,15,18,21-tetracosatetraenoic acid [cytosol]. MAR00392, encoded by SLC27A6 or FABP3 or SLC27A1 or CD36 or SLC27A3 or FABP2 or FABP1 or FABP7 or FABP5 or SLC27A4 or FABP6 or FABP4 or FABP12 or FABP9. Closed in the default model.
- 12,15,18,21-tetracosatetraenoic acid [cytosol] + ATP [cytosol] + H2O [cytosol] -> 12,15,18,21-tetracosatetraenoic acid [extracellular] + ADP [cytosol] + H+ [cytosol] + Pi [cytosol]. MAR00395, encoded by ABCA1.
- 13,16,19-docosatrienoic acid [extracellular] -> 13,16,19-docosatrienoic acid [cytosol]. MAR00384, encoded by SLC27A6 or FABP3 or SLC27A1 or CD36 or SLC27A3 or FABP2 or FABP1 or FABP7 or FABP5 or SLC27A4 or FABP6 or FABP4 or FABP12 or FABP9. Closed in the default model.
- 13,16,19-docosatrienoic acid [cytosol] + ATP [cytosol] + H2O [cytosol] -> 13,16,19-docosatrienoic acid [extracellular] + ADP [cytosol] + H+ [cytosol] + Pi [cytosol]. MAR00387, encoded by ABCA1.
- 7-palmitoleic acid [extracellular] -> 7-palmitoleic acid [cytosol]. MAR00232, encoded by SLC27A6 or FABP3 or SLC27A1 or CD36 or SLC27A3 or FABP2 or FABP1 or FABP7 or FABP5 or SLC27A4 or FABP6 or FABP4 or FABP12 or FABP9. Closed in the default model.
- 7-palmitoleic acid [cytosol] + ATP [cytosol] + H2O [cytosol] -> 7-palmitoleic acid [extracellular] + ADP [cytosol] + H+ [cytosol] + Pi [cytosol]. MAR00235, encoded by ABCA1.
- 8,11-eicosadienoic acid [extracellular] -> 8,11-eicosadienoic acid [cytosol]. MAR00300, encoded by SLC27A6 or FABP3 or SLC27A1 or CD36 or SLC27A3 or FABP2 or FABP1 or FABP7 or FABP5 or SLC27A4 or FABP6 or FABP4 or FABP12 or FABP9. Closed in the default model.
- 8,11-eicosadienoic acid [cytosol] + ATP [cytosol] + H2O [cytosol] -> 8,11-eicosadienoic acid [extracellular] + ADP [cytosol] + H+ [cytosol] + Pi [cytosol]. MAR00303, encoded by ABCA1. Closed in the default model.
- 9-eicosenoic acid [extracellular] -> 9-eicosenoic acid [cytosol]. MAR00296, encoded by SLC27A6 or FABP3 or SLC27A1 or CD36 or SLC27A3 or FABP2 or FABP1 or FABP7 or FABP5 or SLC27A4 or FABP6 or FABP4 or FABP12 or FABP9.
- 9-eicosenoic acid [cytosol] + ATP [cytosol] + H2O [cytosol] -> 9-eicosenoic acid [extracellular] + ADP [cytosol] + H+ [cytosol] + Pi [cytosol]. MAR00299, encoded by ABCA1. Closed in the default model.
- 9-heptadecylenic acid [extracellular] -> 9-heptadecylenic acid [cytosol]. MAR00244, encoded by SLC27A6 or FABP3 or SLC27A1 or CD36 or SLC27A3 or FABP2 or FABP1 or FABP7 or FABP5 or SLC27A4 or FABP6 or FABP4 or FABP12 or FABP9. Closed in the default model.
- 9-heptadecylenic acid [cytosol] + ATP [cytosol] + H2O [cytosol] -> 9-heptadecylenic acid [extracellular] + ADP [cytosol] + H+ [cytosol] + Pi [cytosol]. MAR00247, encoded by ABCA1. Closed in the default model.
- adrenic acid [extracellular] -> adrenic acid [cytosol]. MAR00412, encoded by SLC27A6 or FABP3 or SLC27A1 or CD36 or SLC27A3 or FABP2 or FABP1 or FABP7 or FABP5 or SLC27A4 or FABP6 or FABP4 or FABP12 or FABP9.
- adrenic acid [cytosol] + ATP [cytosol] + H2O [cytosol] -> ADP [cytosol] + adrenic acid [extracellular] + H+ [cytosol] + Pi [cytosol]. MAR00415, encoded by ABCA1. Closed in the default model.
- adrenic acid [extracellular] + Na+ [extracellular] -> adrenic acid [cytosol] + Na+ [cytosol]. MAR08944 (EC 6.2.1.-), encoded by SLC27A6 or SLC27A1 or SLC27A3 or SLC27A4. Closed in the default model.
- behenic acid [extracellular] -> behenic acid [cytosol]. MAR00312, encoded by SLC27A6 or FABP3 or SLC27A1 or CD36 or SLC27A3 or FABP2 or FABP1 or FABP7 or FABP5 or SLC27A4 or FABP6 or FABP4 or FABP12 or FABP9.
- ATP [cytosol] + behenic acid [cytosol] + H2O [cytosol] -> ADP [cytosol] + behenic acid [extracellular] + H+ [cytosol] + Pi [cytosol]. MAR00317, encoded by ABCA1. Closed in the default model.
- cerotic acid [extracellular] -> cerotic acid [cytosol]. MAR00340, encoded by SLC27A6 or FABP3 or SLC27A1 or CD36 or SLC27A3 or FABP2 or FABP1 or FABP7 or FABP5 or SLC27A4 or FABP6 or FABP4 or FABP12 or FABP9.
- ATP [cytosol] + cerotic acid [cytosol] + H2O [cytosol] -> ADP [cytosol] + cerotic acid [extracellular] + H+ [cytosol] + Pi [cytosol]. MAR00343, encoded by ABCA1. Closed in the default model.
- cis-cetoleic acid [extracellular] -> cis-cetoleic acid [cytosol]. MAR00322, encoded by SLC27A6 or FABP3 or SLC27A1 or CD36 or SLC27A3 or FABP2 or FABP1 or FABP7 or FABP5 or SLC27A4 or FABP6 or FABP4 or FABP12 or FABP9. Closed in the default model.
- ATP [cytosol] + cis-cetoleic acid [cytosol] + H2O [cytosol] -> ADP [cytosol] + cis-cetoleic acid [extracellular] + H+ [cytosol] + Pi [cytosol]. MAR00325, encoded by ABCA1.
- cis-erucic acid [extracellular] -> cis-erucic acid [cytosol]. MAR00318, encoded by SLC27A6 or FABP3 or SLC27A1 or CD36 or SLC27A3 or FABP2 or FABP1 or FABP7 or FABP5 or SLC27A4 or FABP6 or FABP4 or FABP12 or FABP9.
- ATP [cytosol] + cis-erucic acid [cytosol] + H2O [cytosol] -> ADP [cytosol] + cis-erucic acid [extracellular] + H+ [cytosol] + Pi [cytosol]. MAR00321, encoded by ABCA1. Closed in the default model.
- cis-gondoic acid [extracellular] -> cis-gondoic acid [cytosol]. MAR00292, encoded by SLC27A6 or FABP3 or SLC27A1 or CD36 or SLC27A3 or FABP2 or FABP1 or FABP7 or FABP5 or SLC27A4 or FABP6 or FABP4 or FABP12 or FABP9.
- ATP [cytosol] + cis-gondoic acid [cytosol] + H2O [cytosol] -> ADP [cytosol] + cis-gondoic acid [extracellular] + H+ [cytosol] + Pi [cytosol]. MAR00295, encoded by ABCA1. Closed in the default model.
- ATP [cytosol] + cis-gondoic acid [extracellular] + H2O [cytosol] -> ADP [cytosol] + cis-gondoic acid [cytosol] + H+ [cytosol] + Pi [cytosol]. Transport of 11-Cis-Eicosenoate, Active, encoded by SLC27A5 or SLC27A6 or SLC27A1 or SLC27A2 or SLC27A3 or SLC27A4. PMID 16868315, 17901542, 16357361, 17495600. Closed in the default model.
- cis-vaccenic acid [extracellular] -> cis-vaccenic acid [cytosol]. MAR00258, encoded by SLC27A6 or FABP3 or SLC27A1 or CD36 or SLC27A3 or FABP2 or FABP1 or FABP7 or FABP5 or SLC27A4 or FABP6 or FABP4 or FABP12 or FABP9. Closed in the default model.
- ATP [cytosol] + cis-vaccenic acid [cytosol] + H2O [cytosol] -> ADP [cytosol] + cis-vaccenic acid [extracellular] + H+ [cytosol] + Pi [cytosol]. MAR00261, encoded by ABCA1.
- DHA [extracellular] -> DHA [cytosol]. MAR00376, encoded by SLC27A6 or FABP3 or SLC27A1 or CD36 or SLC27A3 or FABP2 or FABP1 or FABP7 or FABP5 or SLC27A4 or FABP6 or FABP4 or FABP12 or FABP9.
- ATP [cytosol] + DHA [cytosol] + H2O [cytosol] -> ADP [cytosol] + DHA [extracellular] + H+ [cytosol] + Pi [cytosol]. MAR00379, encoded by ABCA1. Closed in the default model.
- DHA [extracellular] + Na+ [extracellular] -> DHA [cytosol] + Na+ [cytosol]. MAR08945 (EC 6.2.1.-), encoded by SLC27A6 or SLC27A1 or SLC27A3 or SLC27A4. Closed in the default model.
- DPA [extracellular] -> DPA [cytosol]. MAR00364, encoded by SLC27A6 or FABP3 or SLC27A1 or CD36 or SLC27A3 or FABP2 or FABP1 or FABP7 or FABP5 or SLC27A4 or FABP6 or FABP4 or FABP12 or FABP9.
- ATP [cytosol] + DPA [cytosol] + H2O [cytosol] -> ADP [cytosol] + DPA [extracellular] + H+ [cytosol] + Pi [cytosol]. MAR00367, encoded by ABCA1. Closed in the default model.
- eicosanoate [extracellular] -> eicosanoate [cytosol]. MAR00282, encoded by SLC27A6 or FABP3 or SLC27A1 or CD36 or SLC27A3 or FABP2 or FABP1 or FABP7 or FABP5 or SLC27A4 or FABP6 or FABP4 or FABP12 or FABP9. Closed in the default model.
- ATP [cytosol] + eicosanoate [cytosol] + H2O [cytosol] -> ADP [cytosol] + eicosanoate [extracellular] + H+ [cytosol] + Pi [cytosol]. MAR00287, encoded by ABCA1.
- eicosanoate [extracellular] + Na+ [extracellular] -> eicosanoate [cytosol] + Na+ [cytosol]. MAR08942 (EC 6.2.1.-), encoded by SLC27A6 or SLC27A1 or SLC27A3 or SLC27A4. Closed in the default model.
- ATP [cytosol] + CoA [cytosol] + eicosanoate [extracellular] -> AMP [cytosol] + eicosanoyl-CoA [cytosol] + PPi [cytosol]. Uptake of Arachidate, no gene assigned. PMID 10518211, 20086080, 12856180, 26635907. Closed in the default model.
- eicosanoyl-CoA [cytosol] <-> eicosanoyl-CoA [peroxisome]. Fatty Acid Intracellular Transport, no gene assigned.
- elaidate [extracellular] -> elaidate [cytosol]. MAR00266, encoded by SLC27A6 or FABP3 or SLC27A1 or CD36 or SLC27A3 or FABP2 or FABP1 or FABP7 or FABP5 or SLC27A4 or FABP6 or FABP4 or FABP12 or FABP9. PMID 12856180, 12883891, 11023036, 1554704, 18021224, 4553030, 793184, 8725559, 8781017, 12739169. Closed in the default model.
- ATP [cytosol] + elaidate [cytosol] + H2O [cytosol] -> ADP [cytosol] + elaidate [extracellular] + H+ [cytosol] + Pi [cytosol]. MAR00269, encoded by ABCA1. PMID 16858612.
- EPA [extracellular] -> EPA [cytosol]. MAR00360, encoded by SLC27A6 or FABP3 or SLC27A1 or CD36 or SLC27A3 or FABP2 or FABP1 or FABP7 or FABP5 or SLC27A4 or FABP6 or FABP4 or FABP12 or FABP9.
- ATP [cytosol] + EPA [cytosol] + H2O [cytosol] -> ADP [cytosol] + EPA [extracellular] + H+ [cytosol] + Pi [cytosol]. MAR00363, encoded by ABCA1. Closed in the default model.
- EPA [cytosol] <-> EPA [peroxisome]. MAR02575, no gene assigned.
- EPA [cytosol] <-> EPA [nucleus]. MAR02564, no gene assigned.
- EPA + H+ + NADPH + O2 -> (18R)-HEPE + H2O + NADP+ in the cytosol. MAR02585 (EC 1.14.99.1), encoded by PTGS2 or PTGS1.
- (18R)-HEPE [cytosol] + ATP [cytosol] + H2O [cytosol] -> ADP [cytosol] + H+ [cytosol] + Pi [cytosol] + (18R)-HEPE [extracellular]. Transport (ATP-Dependent) into Extracellular Space (EC 3.6.3.44), encoded by ABCC1 or ABCC4. PMID 18353444, 23945567.
- EPA [cytosol] <-> EPA [endoplasmic reticulum]. MAR02569, no gene assigned.
- henicosanoic acid [extracellular] -> henicosanoic acid [cytosol]. MAR00308, encoded by SLC27A6 or FABP3 or SLC27A1 or CD36 or SLC27A3 or FABP2 or FABP1 or FABP7 or FABP5 or SLC27A4 or FABP6 or FABP4 or FABP12 or FABP9.
- ATP [cytosol] + H2O [cytosol] + henicosanoic acid [cytosol] -> ADP [cytosol] + H+ [cytosol] + henicosanoic acid [extracellular] + Pi [cytosol]. MAR00311, encoded by ABCA1. Closed in the default model.
- lauric acid [extracellular] -> lauric acid [cytosol]. MAR00187, encoded by SLC27A6 or FABP3 or SLC27A1 or CD36 or SLC27A3 or FABP2 or FABP1 or FABP7 or FABP5 or SLC27A4 or FABP6 or FABP4 or FABP12 or FABP9. PMID 12856180, 12883891, 11023036, 1554704, 18021224, 4553030, 793184, 8725559, 8781017, 12739169. Closed in the default model.
- ATP [cytosol] + H2O [cytosol] + lauric acid [cytosol] -> ADP [cytosol] + H+ [cytosol] + lauric acid [extracellular] + Pi [cytosol]. MAR00190, encoded by CA12 or CA2 or CA9 or CA14 or CA6 or CA1 or NAE1 or CA3 or ABCA1 or AP1G1 or CA4 or CA7 or CA5B or CA5A or CA8 or CA13. PMID 16858612.
- lignocerate [extracellular] -> lignocerate [cytosol]. MAR00330, encoded by SLC27A6 or FABP3 or SLC27A1 or CD36 or SLC27A3 or FABP2 or FABP1 or FABP7 or FABP5 or SLC27A4 or FABP6 or FABP4 or FABP12 or FABP9. PMID 12856180, 12883891, 11023036, 1554704, 18021224, 4553030, 793184, 8725559, 8781017, 12739169. Closed in the default model.
- ATP [cytosol] + H2O [cytosol] + lignocerate [cytosol] -> ADP [cytosol] + H+ [cytosol] + lignocerate [extracellular] + Pi [cytosol]. MAR00335, encoded by ABCA1. PMID 16858612. Closed in the default model.
- lignocerate [extracellular] + Na+ [extracellular] -> lignocerate [cytosol] + Na+ [cytosol]. MAR08946 (EC 6.2.1.-), encoded by SLC27A6 or SLC27A1 or SLC27A3 or SLC27A4. Closed in the default model.
- ATP [cytosol] + CoA [cytosol] + lignocerate [extracellular] -> AMP [cytosol] + PPi [cytosol] + tetracosanoyl-CoA [cytosol]. Lignocerate Transport by FATP, encoded by SLC27A1 or SLC27A2.
- tetracosanoyl-CoA [cytosol] <-> tetracosanoyl-CoA [peroxisome]. MAR03019, encoded by ABCD1.
- ATP [cytosol] + H2O [cytosol] + tetracosanoyl-CoA [cytosol] -> ADP [cytosol] + H+ [cytosol] + Pi [cytosol] + tetracosanoyl-CoA [peroxisome]. Transport of Lignocericyl Coenzyme A from Cytosol to Peroxisome., encoded by ABCD1 and ABCD2. PMID 17039367, 11248239, 18854420.
- linoleate [extracellular] -> linoleate [cytosol]. MAR00396, encoded by SLC27A6 or FABP3 or SLC27A1 or CD36 or SLC27A3 or FABP2 or FABP1 or FABP7 or FABP5 or SLC27A4 or FABP6 or FABP4 or FABP12 or FABP9. PMID 12883891, 12856180, 11023036, 1554704, 18021224, 4553030, 793184, 8725559, 8781017, 12739169. Closed in the default model.
- ATP [cytosol] + H2O [cytosol] + linoleate [cytosol] -> ADP [cytosol] + H+ [cytosol] + linoleate [extracellular] + Pi [cytosol]. MAR00399, encoded by ABCA1. PMID 16858612.
- ATP [cytosol] + CoA [cytosol] + linoleate [extracellular] -> AMP [cytosol] + linoleoyl-CoA [cytosol] + PPi [cytosol]. Uptake of Linoleic Acid, encoded by SLC27A4. PMID 10518211, 20086080, 12856180, 26635907. Closed in the default model.
- ATP [cytosol] + H2O [cytosol] + linoleoyl-CoA [cytosol] -> ADP [cytosol] + H+ [cytosol] + linoleoyl-CoA [peroxisome] + Pi [cytosol]. MAR03013, encoded by IDH3G or PDZD4 or ABCD1 or SLC6A8 or PNCK or DUSP9 or SSR4 or SRPK3 or BCAP31 or PLXNB3 or L1CAM. PMID 18619829.
- linoleoyl-CoA [cytosol] -> linoleoyl-CoA [endoplasmic reticulum]. Transport Reaction (EC 2.3.1.15), no gene assigned. PMID 17466261. Closed in the default model.
- margaric acid [extracellular] -> margaric acid [cytosol]. MAR00236, encoded by SLC27A6 or FABP3 or SLC27A1 or CD36 or SLC27A3 or FABP2 or FABP1 or FABP7 or FABP5 or SLC27A4 or FABP6 or FABP4 or FABP12 or FABP9.
- ATP [cytosol] + H2O [cytosol] + margaric acid [cytosol] -> ADP [cytosol] + H+ [cytosol] + margaric acid [extracellular] + Pi [cytosol]. MAR00239, encoded by ABCA1. Closed in the default model.
- mead acid [extracellular] -> mead acid [cytosol]. MAR00304, encoded by SLC27A6 or FABP3 or SLC27A1 or CD36 or SLC27A3 or FABP2 or FABP1 or FABP7 or FABP5 or SLC27A4 or FABP6 or FABP4 or FABP12 or FABP9.
- ATP [cytosol] + H2O [cytosol] + mead acid [cytosol] -> ADP [cytosol] + H+ [cytosol] + mead acid [extracellular] + Pi [cytosol]. MAR00307, encoded by ABCA1. Closed in the default model.
- myristic acid [extracellular] -> myristic acid [cytosol]. MAR00195, encoded by SLC27A6 or FABP3 or SLC27A1 or CD36 or SLC27A3 or FABP2 or FABP1 or FABP7 or FABP5 or SLC27A4 or FABP6 or FABP4 or FABP12 or FABP9. PMID 12856180, 12883891, 11023036, 1554704, 18021224, 4553030, 793184, 8725559, 8781017, 12739169. Closed in the default model.
- ATP [cytosol] + H2O [cytosol] + myristic acid [cytosol] -> ADP [cytosol] + H+ [cytosol] + myristic acid [extracellular] + Pi [cytosol]. MAR00198, encoded by ABCA1. PMID 16858612. Closed in the default model.
- ATP [cytosol] + CoA [cytosol] + myristic acid [extracellular] -> AMP [cytosol] + myristoyl-CoA [cytosol] + PPi [cytosol]. Uptake of Hexadecanoate, no gene assigned. PMID 10518211, 20086080, 12856180, 26635907.
- SMCFA-blood-pool -> 0.125 butyrate + 0.125 decanoic acid + 0.125 heptylic acid + 0.125 hexanoic acid + 0.125 nonanoic acid + 0.125 octanoic acid + 0.125 undecylic acid + 0.125 valeric acid in the extracellular. MAR00017, no gene assigned. Closed in the default model.
- decanoic acid [extracellular] <-> decanoic acid [cytosol]. MAR00179, encoded by SLC27A6 or FABP3 or SLC27A1 or CD36 or SLC27A3 or FABP2 or FABP1 or FABP7 or FABP5 or SLC27A4 or FABP6 or FABP4 or FABP12 or FABP9. PMID 12856180, 12883891, 11023036, 1554704, 18021224, 4553030, 793184, 8725559, 8781017, 12739169.
- ATP [cytosol] + decanoic acid [cytosol] + H2O [cytosol] -> ADP [cytosol] + decanoic acid [extracellular] + H+ [cytosol] + Pi [cytosol]. ATP-Binding Cassette (ABC) Tcdb:3.A.1.211.1 (EC 1.3.1.27), encoded by ABCA1. PMID 16858612. Closed in the default model.
- heptylic acid [extracellular] -> heptylic acid [cytosol]. MAR00170, encoded by SLC27A6 or FABP3 or SLC27A1 or CD36 or SLC27A3 or FABP2 or FABP1 or FABP7 or FABP5 or SLC27A4 or FABP6 or FABP4 or FABP12 or FABP9. Closed in the default model.
- hexanoic acid [extracellular] <-> hexanoic acid [cytosol]. MAR00167, encoded by SLC27A6 or FABP3 or SLC27A1 or CD36 or SLC27A3 or FABP2 or FABP1 or FABP7 or FABP5 or SLC27A4 or FABP6 or FABP4 or FABP12 or FABP9.
- nonanoic acid [extracellular] <-> nonanoic acid [cytosol]. MAR00176, encoded by SLC27A6 or FABP3 or SLC27A1 or CD36 or SLC27A3 or FABP2 or FABP1 or FABP7 or FABP5 or SLC27A4 or FABP6 or FABP4 or FABP12 or FABP9.
- octanoic acid [extracellular] <-> octanoic acid [cytosol]. MAR00173, encoded by SLC27A6 or FABP3 or SLC27A1 or CD36 or SLC27A3 or FABP2 or FABP1 or FABP7 or FABP5 or SLC27A4 or FABP6 or FABP4 or FABP12 or FABP9.
- undecylic acid [extracellular] -> undecylic acid [cytosol]. MAR00183, encoded by SLC27A6 or FABP3 or SLC27A1 or CD36 or SLC27A3 or FABP2 or FABP1 or FABP7 or FABP5 or SLC27A4 or FABP6 or FABP4 or FABP12 or FABP9. Closed in the default model.
- valeric acid [extracellular] <-> valeric acid [cytosol]. MAR00164, encoded by SLC27A6 or FABP3 or SLC27A1 or CD36 or SLC27A3 or FABP2 or FABP1 or FABP7 or FABP5 or SLC27A4 or FABP6 or FABP4 or FABP12 or FABP9.
- phytanic acid [extracellular] -> phytanic acid [cytosol]. MAR00440, no gene assigned.
- phytanic acid [cytosol] -> phytanic acid [peroxisome]. MAR03478, no gene assigned.
- ATP [cytosol] + bile-PC pool [cytosol] + H2O [cytosol] -> ADP [cytosol] + bile-PC pool [extracellular] + H+ [cytosol] + Pi [cytosol]. MAR00470, encoded by ABCB4. PMID 12663868, 16622704, 17404808.
- glucosylceramide pool [cytosol] <-> glucosylceramide pool [extracellular]. MAR00770, encoded by GLTP.
- ATP [Golgi apparatus] + glucosylceramide pool [extracellular] + H2O [Golgi apparatus] -> ADP [Golgi apparatus] + glucosylceramide pool [Golgi apparatus] + H+ [Golgi apparatus] + Pi [Golgi apparatus]. Endocytosis of Glucosylceramide, no gene assigned. Closed in the default model.
- glucosylceramide pool [cytosol] <-> glucosylceramide pool [Golgi apparatus]. MAR08146, encoded by CERT1.
- glucosylceramide pool [Golgi apparatus] -> glucosylceramide pool [extracellular]. Vesicle Transport of Glucosylceramide from Golgi to Extracellular, no gene assigned.
- ATP [lysosome] + glucosylceramide pool [extracellular] + H2O [lysosome] -> ADP [lysosome] + glucosylceramide pool [lysosome] + H+ [lysosome] + Pi [lysosome]. Endocytosis of Glucosylceramide, no gene assigned. Closed in the default model.
- sphingosine-1-phosphate [cytosol] <-> sphingosine-1-phosphate [extracellular]. MAR00782, no gene assigned.
- D-lactate [extracellular] + H+ [extracellular] -> D-lactate [cytosol] + H+ [cytosol]. MAR03858, encoded by SLC16A8 or SLC16A6 or SLC16A7 or SLC16A3 or SLC16A1 or SLC16A4 or SLC16A5.
- D-lactate [cytosol] + H+ [cytosol] <-> D-lactate [mitochondria] + H+ [mitochondria]. MAR08513, encoded by SLC16A1.
- O2- [cytosol] -> O2- [extracellular]. MAR03959, no gene assigned. Closed in the default model.
- ATP + H2O -> ADP + H+ + Pi in the cytosol. MAR03964, no gene assigned. Closed in the default model.
- pyridoxal [cytosol] <-> pyridoxal [extracellular]. MAR04062, no gene assigned. PMID 14977409, 4469603.
- pyridoxal-phosphate [cytosol] <-> pyridoxal-phosphate [extracellular]. MAR04063, no gene assigned. PMID 14977409.
- xanthurenate [cytosol] <-> xanthurenate [extracellular]. MAR04249, no gene assigned. PMID 18124509, 6027578.
- methylimidazoleacetic acid [cytosol] <-> methylimidazoleacetic acid [extracellular]. MAR04432, no gene assigned.
- adenine [cytosol] -> adenine [extracellular]. MAR04847, encoded by SLC29A2. PMID 12838422, 168203, 3728675, 8438778, 12006583, 14747464, 16595656, 17187757, 17279066, 6778226, 7479738, 7419607, 1260500. Closed in the default model.
- hypoxanthine [cytosol] <-> hypoxanthine [extracellular]. MAR04848, encoded by SLC29A2. PMID 12838422, 168203, 3728675, 8438778, 12006583, 14747464, 16595656, 17187757, 17279066, 6778226, 7479738, 7419607, 1260500.
- NH3 [cytosol] <-> NH3 [extracellular]. MAR04873, encoded by RHAG. PMID 3888072.
- uracil [cytosol] <-> uracil [extracellular]. MAR04882, encoded by SLC29A2. PMID 12838422, 168203, 3728675, 8438778, 12006583, 14747464, 16595656, 17187757, 17279066, 6778226, 7479738, 7419607, 1260500.
- H2O [cytosol] -> H2O [extracellular]. MAR04885, encoded by AQP6 or SLC5A1 or AQP8 or AQP10 or AQP5 or AQP7 or AQP3 or AQP2 or AQP4 or AQP1 or AQP7B. PMID 3888072, 4684694. Closed in the default model.
- O2 [cytosol] <-> O2 [extracellular]. MAR04896, no gene assigned.
- 3 Na+ [extracellular] + Pi [extracellular] -> 3 Na+ [cytosol] + Pi [cytosol]. MAR04910, encoded by SLC17A2 or SLC17A3 or SLC17A1 or SLC34A1 or SLC17A4 or SLC34A2. PMID 12750889, 12759754, 12806205, 12811560. Closed in the default model.
- 3 Na+ [extracellular] + 2 Pi [extracellular] -> 3 Na+ [cytosol] + 2 Pi [cytosol]. MAR04911, encoded by SLC20A1 or SLC20A2. Closed in the default model.
- 2 Na+ [extracellular] + Pi [extracellular] -> 2 Na+ [cytosol] + Pi [cytosol]. MAR04912, encoded by SLC20A1 or SLC20A2 or SLC34A3. Closed in the default model.
- CO2 [cytosol] <-> CO2 [extracellular]. MAR04919, no gene assigned. PMID 3888072, 911815.
- 3 Na+ [extracellular] + succinate [extracellular] -> 3 Na+ [cytosol] + succinate [cytosol]. MAR04938, encoded by SLC13A3. PMID 12739168, 12915942. Closed in the default model.
- 2 Na+ [extracellular] + succinate [extracellular] -> 2 Na+ [cytosol] + succinate [cytosol]. MAR04939, encoded by SLC13A2.
- UTP [cytosol] -> UTP [extracellular]. MAR04947, no gene assigned. PMID 179827, 9305892. Closed in the default model.
- acetaldehyde [cytosol] <-> acetaldehyde [extracellular]. MAR04948, no gene assigned.
- urea [cytosol] -> urea [extracellular]. MAR04949, encoded by AQP9 or SLC14A2 or SLC14A1. PMID 10505683, 10747366, 11546670, 12571750, 12856182, 8514890, 9124577. Closed in the default model.
- H2O [cytosol] + urea [cytosol] <-> H2O [extracellular] + urea [extracellular]. MAR08861, encoded by SLC14A2 or SLC14A1.
- nicotinamide [cytosol] <-> nicotinamide [extracellular]. MAR04969, no gene assigned. PMID 17928533.
- thymine [cytosol] -> thymine [extracellular]. MAR04980, encoded by SLC29A2. PMID 12838422, 168203, 3728675, 8438778, 12006583, 14747464, 16595656, 17187757, 17279066, 6778226, 7479738, 7419607, 1260500. Closed in the default model.
- guanine [cytosol] -> guanine [extracellular]. MAR04985, encoded by SLC29A2. PMID 12838422, 168203, 3728675, 8438778, 12006583, 14747464, 16595656, 17187757, 17279066, 6778226, 7479738, 7419607, 1260500. Closed in the default model.
- H2S [cytosol] <-> H2S [extracellular]. MAR04990, no gene assigned.
- pyridoxine [cytosol] <-> pyridoxine [extracellular]. MAR04993, no gene assigned. PMID 14977409.
- spermidine [cytosol] <-> spermidine [extracellular]. MAR04994, encoded by SLC22A1. PMID 1526979.
- glucosamine [extracellular] -> glucosamine [cytosol]. MAR04996, encoded by SLC2A1 or SLC2A2 or SLC2A4. PMID 12750891.
- ethanol [cytosol] <-> ethanol [extracellular]. MAR05000, no gene assigned.
- ribitol [cytosol] <-> ribitol [extracellular]. MAR05002, no gene assigned. PMID 15234337.
- bilirubin [extracellular] + Na+ [extracellular] -> bilirubin [cytosol] + Na+ [cytosol]. MAR05005, encoded by CP. PMID 11023036, 1554704, 18021224, 4553030, 8725559. Closed in the default model.
- NO [cytosol] <-> NO [extracellular]. MAR05009, no gene assigned.
- pyridoxamine [cytosol] <-> pyridoxamine [extracellular]. MAR05010, no gene assigned. PMID 14977409.
- methylglyoxal [cytosol] <-> methylglyoxal [extracellular]. MAR05011, no gene assigned.
- D-3-amino-isobutanoate [cytosol] -> D-3-amino-isobutanoate [extracellular]. MAR05020, no gene assigned.
- NH4+ [cytosol] -> NH4+ [extracellular]. MAR05023, encoded by RHAG. Closed in the default model.
- albumin [cytosol] -> albumin [extracellular]. MAR05198, no gene assigned. PMID 15843442, 2396980, 3578517, 9160046. Closed in the default model.
- albumin [extracellular] -> albumin [lysosome]. MAR05197, no gene assigned. PMID 15843442, 2396980, 3578517, 9160046. Closed in the default model.
- antichymotrypsin [cytosol] -> antichymotrypsin [extracellular]. MAR05200, no gene assigned. Closed in the default model.
- antichymotrypsin [extracellular] -> antichymotrypsin [lysosome]. MAR05199, no gene assigned. Closed in the default model.
- antitrypsin [cytosol] -> antitrypsin [extracellular]. MAR05202, no gene assigned. PMID 12023832, 15843442, 2396980, 3578517, 7544533, 9160046. Closed in the default model.
- antitrypsin [extracellular] -> antitrypsin [lysosome]. MAR05201, no gene assigned. PMID 12023832, 15843442, 2396980, 3578517, 7544533, 9160046. Closed in the default model.
- apoA1 [cytosol] -> apoA1 [extracellular]. MAR05206, no gene assigned. PMID 15976321, 16680030. Closed in the default model.
- apoA1 [extracellular] -> apoA1 [lysosome]. MAR05204, no gene assigned. PMID 12006608. Closed in the default model.
- fibrinogen [cytosol] -> fibrinogen [extracellular]. MAR05213, no gene assigned. PMID 10766195, 11460506, 18676163, 2695254. Closed in the default model.
- fibrinogen [extracellular] -> fibrinogen [lysosome]. MAR05212, no gene assigned. PMID 10766195, 11460506, 18676163, 2695254. Closed in the default model.
- haptoglobin [cytosol] -> haptoglobin [extracellular]. MAR05215, no gene assigned. Closed in the default model.
- haptoglobin [extracellular] -> haptoglobin [lysosome]. MAR05214, no gene assigned. Closed in the default model.
- plasminogen [cytosol] -> plasminogen [extracellular]. MAR05216, no gene assigned. Closed in the default model.
- plasminogen [extracellular] -> plasminogen [lysosome]. MAR05217, no gene assigned. Closed in the default model.
- prothrombin [cytosol] -> prothrombin [extracellular]. MAR05219, no gene assigned. Closed in the default model.
- prothrombin [extracellular] -> prothrombin [lysosome]. MAR05218, no gene assigned. Closed in the default model.
- MAM00186c [cytosol] <-> MAM00186s [extracellular]. MAR05221, no gene assigned.
- MAM00186s [extracellular] -> MAM00186l [lysosome]. MAR05220, no gene assigned. Closed in the default model.
- LPL [cytosol] -> LPL [extracellular]. MAR05231, no gene assigned. Closed in the default model.
- HDL remnant [extracellular] -> HDL remnant [lysosome]. MAR05232, no gene assigned. Closed in the default model.
- HDL [endoplasmic reticulum] -> HDL [extracellular]. MAR05236, no gene assigned. Closed in the default model.
- LDL remnant [extracellular] -> LDL remnant [lysosome]. MAR05237, no gene assigned.
- LDL [endoplasmic reticulum] -> LDL [extracellular]. MAR05240, no gene assigned. Closed in the default model.
- chylomicron remnant [extracellular] -> chylomicron remnant [lysosome]. MAR05246, encoded by LDLR.
- ATP [cytosol] + H2O [cytosol] + K+ [extracellular] + Na+ [cytosol] -> ADP [cytosol] + H+ [cytosol] + K+ [cytosol] + Na+ [extracellular] + Pi [cytosol]. MAR05295 (EC 3.6.3.9), encoded by (ATP1B4 and FXYD2 and ATP1A1) or (ATP1A2 and ATP1B2 and FXYD2) or (ATP1A2 and ATP1B3 and FXYD2) or (ATP1B4 and ATP1A3 and FXYD2) or (ATP1A3 and FXYD2 and ATP1B1) or (ATP1A3 and ATP1B2 and FXYD2) or (ATP1B3 and ATP1A3 and FXYD2) or (ATP1B4 and ATP1A4 and FXYD2) or (ATP1A4 and FXYD2 and ATP1B1) or (ATP1B2 and ATP1A4 and FXYD2) or (ATP1B3 and ATP1A4 and FXYD2) or (FXYD2 and ATP1B1 and ATP1A1) or (ATP1B2 and FXYD2 and ATP1A1) or (ATP1B3 and FXYD2 and ATP1A1) or (ATP1A2 and ATP1B4 and FXYD2) or (ATP1A2 and FXYD2 and ATP1B1). PMID 2835623, 6258180. Closed in the default model.
- methanol [cytosol] <-> methanol [extracellular]. MAR05296, no gene assigned.
- ATP [cytosol] <-> ATP [extracellular]. MAR05303, no gene assigned. PMID 10913128, 11147574, 11557556, 12269403, 14613890, 15210701, 15958381, 17124168, 179827, 18697206, 3031070, 3244197, 9305892.
- H+ [extracellular] + Pi [extracellular] -> H+ [cytosol] + Pi [cytosol]. MAR05413, encoded by SLC20A1 or SLC20A2. Closed in the default model.
- ATP [cytosol] + H2O [cytosol] + 2 K+ [extracellular] + 3 Na+ [cytosol] -> ADP [cytosol] + H+ [cytosol] + 2 K+ [cytosol] + 3 Na+ [extracellular] + Pi [cytosol]. MAR05429, encoded by (ATP1B4 and FXYD2 and ATP1A1) or (ATP1A2 and ATP1B2 and FXYD2) or (ATP1A2 and ATP1B3 and FXYD2) or (ATP1B4 and ATP1A3 and FXYD2) or (ATP1A3 and FXYD2 and ATP1B1) or (ATP1A3 and ATP1B2 and FXYD2) or (ATP1B3 and ATP1A3 and FXYD2) or (ATP1B4 and ATP1A4 and FXYD2) or (ATP1A4 and FXYD2 and ATP1B1) or (ATP1B2 and ATP1A4 and FXYD2) or (ATP1B3 and ATP1A4 and FXYD2) or (FXYD2 and ATP1B1 and ATP1A1) or (ATP1B2 and FXYD2 and ATP1A1) or (ATP1B3 and FXYD2 and ATP1A1) or (ATP1A2 and ATP1B4 and FXYD2) or (ATP1A2 and FXYD2 and ATP1B1). Closed in the default model.

Subsystem: Transport reactions